# De Novo Triacylglycerol Biosynthesis TG(16:1(9Z)/16:1(9Z)/22:6(4Z,7Z,10Z,13Z,16Z,19Z)) (SMP0021332, PW022207)

Organism: Homo sapiens
Category: Metabolic

## Description
A triglyceride (TG, triacylglycerol, TAG, or triacylglyceride) is an ester derived from glycerol and three fatty acids. Triglycerides are the main constituents of body fat in humans and other animals, as well as vegetable fat. They are also present in the blood to enable the bidirectional transference of adipose fat and blood glucose from the liver, and are a major component of human skin oils. (Wikipedia) De novo biosynthesis of triglycerides is also known as the phosphatidic acid pathway, and it is mainly associated with the liver and adipose tissue. All membrane-localized enzymes are coloured dark green in the image. First, dihydroxyacetone phosphate (or glycerone phosphate) from glycolysis is used by the cytosolic enzyme glycerol-3-phosphate dehydrogenase [NAD(+)] to synthesize sn-glycerol 3-phosphate. Second, the mitochondrial outer membrane enzyme glycerol-3-phosphate acyltransferase esterifies an acyl-group to the sn-1 position of sn-glycerol 3-phosphate to form 1-acyl-sn-glycerol 3-phosphate (lysophosphatidic acid or LPA). The next three steps are localized to the endoplasmic reticulum membrane. The enzyme 1-acyl-sn-glycerol-3-phosphate acyltransferase converts LPA into phosphatidic acid (1,2-diacyl-sn-glycerol 3-phosphate) by esterifying an acyl-group to the sn-2 position of the glycerol backbone. Next, magnesium-dependent phosphatidate phosphatase catalyzes the conversion of phosphatidic acid into diacylglycerol. Last, the enzyme diacylglycerol O-acyltransferase synthesizes triacylglycerol from diacylglycerol and a fatty acyl-CoA.

## Steps
1. NADH + Dihydroxyacetone phosphate + Hydrogen Ion => NAD + Glycerol 3-phosphate; enzyme: Glycerol-3-phosphate dehydrogenase [NAD(+)], cytoplasmic (GPD1)
2. Palmitoleyl-CoA + Glycerol 3-phosphate => Coenzyme A + LPA(16:1(9Z)/0:0); enzyme: Glycerol-3-phosphate acyltransferase 1, mitochondrial (GPAM)
3. LPA(16:1(9Z)/0:0) + Palmitoleyl-CoA => Coenzyme A + PA(16:1(9Z)/16:1(9Z)); enzyme: 1-acyl-sn-glycerol-3-phosphate acyltransferase alpha (AGPAT1)
4. Water + PA(16:1(9Z)/16:1(9Z)) => DG(16:1(9Z)/16:1(9Z)/0:0) + Phosphate; enzyme: Phosphatidate phosphatase LPIN1 (LPIN1)
5. DG(16:1(9Z)/16:1(9Z)/0:0) + Docosahexaenoyl-CoA => Coenzyme A + TG(16:1(9Z)/16:1(9Z)/22:6(4Z,7Z,10Z,13Z,16Z,19Z)); enzyme: Diacylglycerol O-acyltransferase 1 (DGAT1)

## Linked pathways
Glycolysis via Dihydroxyacetone phosphate

## Proteins
Glycerol-3-phosphate acyltransferase 1, mitochondrial (GPAM, Q9HCL2); Glycerol-3-phosphate dehydrogenase [NAD(+)], cytoplasmic (GPD1, P21695); 1-acyl-sn-glycerol-3-phosphate acyltransferase alpha (AGPAT1, Q99943); Diacylglycerol O-acyltransferase 1 (DGAT1, O75907); Phosphatidate phosphatase LPIN1 (LPIN1, Q14693)

## Metabolites
Coenzyme A; DG(16:1(9Z)/16:1(9Z)/0:0); Dihydroxyacetone phosphate; Docosahexaenoyl-CoA; Glycerol 3-phosphate; Hydrogen Ion; LPA(16:1(9Z)/0:0); NAD; NADH; PA(16:1(9Z)/16:1(9Z)); Palmitoleyl-CoA; Phosphate; TG(16:1(9Z)/16:1(9Z)/22:6(4Z,7Z,10Z,13Z,16Z,19Z)); Water

## References
PMID 18238778, PMID 21873652, PMID 16214399, PMID 8944226, PMID 24549054, PMID 7772607, PMID 14702039, PMID 17974005